AAA027L06 (celawson87/reverseEcology): Terpenoid backbone biosynthesis
Organism: an organism or community that the file does not name
7 reactions and 4 genes.
The model file names no subsystems; reactions are grouped by the subsystem or pathway that their identifiers have in BiGG, VMH, KEGG or MetaCyc, so a group may be only a fragment of its pathway.

- 2-phospho-4--cytidine5-diphospho-2-C-methyl-D-erythritol <-> CMP + 2-C-methyl-D-erythritol2-4-cyclodiphosphate in the cytosol. 2-Phospho-4-(cytidine 5'-diphospho)-2-C-methyl-D-erythritol (EC 4.6.1.12), encoded by AAA027L06_CDS_977.
- NADPH + H+ + 1-Hydroxy-2-methyl-2-butenyl 4-diphosphate -> H2O + NADP + Isopentenyldiphosphate in the cytosol. isopentenyl-diphosphate:NAD(P)+ oxidoreductase (EC 1.17.1.2), encoded by AAA027L06_CDS_1075.
- 7 Isopentenyldiphosphate + trans,trans,cis-Geranylgeranyl diphosphate -> 7 PPi + Bactoprenyl diphosphate in the cytosol. di-trans,poly-cis-Decaprenyl-diphosphate:isopentenyl-diphosphate (EC 2.5.1.31), encoded by AAA027L06_CDS_490.
- NADPH + H+ + 1-Hydroxy-2-methyl-2-butenyl 4-diphosphate -> H2O + NADP + DMAPP in the cytosol. dimethyallyl diphosphate:NADP+ oxidoreductase (EC 1.17.1.2), encoded by AAA027L06_CDS_1075.
- NADP + 2-C-methyl-D-erythritol4-phosphate <-> NADPH + H+ + 1-deoxy-D-xylulose5-phosphate in the cytosol. 1-Deoxy-D-xylulose-5-phosphate isomeroreductase (EC 1.1.1.267), encoded by AAA027L06_CDS_353.
- NADH + H+ + 1-Hydroxy-2-methyl-2-butenyl 4-diphosphate -> H2O + NAD + Isopentenyldiphosphate in the cytosol. 1-hydroxy-2-methyl-2-(E)-butenyl 4-diphosphate reductase (ipdp) (EC 1.17.1.2), encoded by AAA027L06_CDS_1075.
- NADH + H+ + 1-Hydroxy-2-methyl-2-butenyl 4-diphosphate -> H2O + NAD + DMAPP in the cytosol. 1-hydroxy-2-methyl-2-(E)-butenyl 4-diphosphate reductase (dmpp) (EC 1.17.1.2), encoded by AAA027L06_CDS_1075.